flavin biosynthesis II (archaea) in an organism or community that the file does not name
Subsystem of filtered-Reactions.tbl (DriesClose/Validation-PaRMMoSaHN), a genome-scale metabolic model of an organism or community that the file does not name. It holds 8 reactions and 5 genes.

reaction | equation | compartment | EC | gene rule | PMID
rxn00122_c0: ATP:FMN adenylyltransferase | ATP + FMN <=> PPi + FAD | cytosol | 2.7.7.2 | MAHDIM_06435 | -
rxn02475_c0: 2,5-Diamino-6-hydroxy-4-(5-phosphoribosylamino)-pyrimidine 2-aminohydrolase | H2O + H+ + 2,5-Diamino-6-(5'-phosphoribosylamino)-4-pyrimidineone => NH3 + 5-Amino-6--5-phosphoribosylaminouracil | cytosol | 3.5.4.26 | MAHDIM_06020 | -
rxn05040_c0: D-ribulose 5-phosphate formate-lyase (L-3,4-dihydroxybutan-2-one 4-phosphate-forming) | D-Ribulose5-phosphate => H+ + Formate + 3-4-dihydroxy-2-butanone4-phosphate | cytosol | 4.1.99.12 | MAHDIM_06030 | -
rxn03080_c0: 5-amino-6-(D-ribitylamino)uracil butanedionetransferase | 4--1-D-Ribitylamino-5-aminouracil + 3-4-dihydroxy-2-butanone4-phosphate <=> 2 H2O + Phosphate + H+ + 6-7-Dimethyl-8--1-D-ribityllumazine | cytosol | 2.5.1.78 | MAHDIM_06035 | -
rxn00048_c0: 6,7-Dimethyl-8-(1-D-ribityl)lumazine:6,7-dimethyl-8-(1-D-ribityl)lumazine 2,3-butanediyltransferase | H+ + 2 6-7-Dimethyl-8--1-D-ribityllumazine => Riboflavin + 4--1-D-Ribitylamino-5-aminouracil | cytosol | 2.5.1.9 | MAHDIM_06025 | -
rxn10504_c0: 2,5-diamino-6-(5-phospho-D-ribitylamino)pyrimidin-4(3H)-one:NAD+ 1'-oxidoreductase | H+ + NADH + 2,5-Diamino-6-(5'-phosphoribosylamino)-4-pyrimidineone <=> NAD + 2,5-diamino-6-ribitylamino-4(3H)-pyrimidinone 5'-phosphate | cytosol | 1.1.1.302 | - | -
rxn10505_c0: 2,5-diamino-6-(5-phospho-D-ribitylamino)pyrimidin-4(3H)-one:NADP+ 1'-oxidoreductase | H+ + NADPH + 2,5-Diamino-6-(5'-phosphoribosylamino)-4-pyrimidineone <=> NADP + 2,5-diamino-6-ribitylamino-4(3H)-pyrimidinone 5'-phosphate | cytosol | 1.1.1.302 | - | -
rxn10506_c0: 2,5-diamino-6-ribitylamino-4(3H)-pyrimidinone 5'-phosphate deaminase | H2O + H+ + 2,5-diamino-6-ribitylamino-4(3H)-pyrimidinone 5'-phosphate => NH3 + 5-Amino-6--5-phosphoribitylaminouracil | cytosol | 3.5.4.26 | MAHDIM_06020 | -

Genes: MAHDIM_06025, MAHDIM_06435, MAHDIM_06020, MAHDIM_06035, MAHDIM_06030